Oscillatoria-nigro-viridis (paromita98/RECONSTRUCTION-OF-GENOME-SCALE-METABOLIC-MODEL): thyroid hormone metabolism II (via conjugation and/or degradation)
Organism: an organism or community that the file does not name
21 reactions and 2 genes.

- UDPglucuronate + Estrone ⇌ UDP + Estrone glucuronide in the cytosol. UDPglucuronate beta-D-glucuronosyltransferase(acceptor-unspecific) (EC 2.4.1.17), encoded by NC_019729_1_7167928_7169202 or NC_019729_1_7169350_7170624. KEGG R02358; MetaNetX MNXR107460.
- 2 H+ + 2 UDPglucuronate + Bilirubin → 2 UDP + Bilirubin-bisglucuronoside in the cytosol. UDPglucuronate beta-D-glucuronosyltransferase(acceptor-unspecific) (EC 2.4.1.17), encoded by NC_019729_1_7167928_7169202 or NC_019729_1_7169350_7170624. MetaNetX MNXR107483.
- UDPglucuronate + Androsterone ⇌ UDP + Androsterone glucuronide in the cytosol. UDPglucuronate beta-D-glucuronosyltransferase(acceptor-unspecific) (EC 2.4.1.17), encoded by NC_019729_1_7167928_7169202 or NC_019729_1_7169350_7170624. KEGG R02478; MetaNetX MNXR107535.
- UDPglucuronate + Testosterone ⇌ UDP + Testosterone glucuronide in the cytosol. 17beta-hydroxysteroid UDP-glucuronosyltransferase (EC 2.4.1.17), encoded by NC_019729_1_7167928_7169202 or NC_019729_1_7169350_7170624. KEGG R02502; MetaNetX MNXR107547.
- H+ + UDPglucuronate + Tretin M → UDP + Retinoyl glucuronide in the cytosol. rxn02078 (EC 2.4.1.17), encoded by NC_019729_1_7167928_7169202 or NC_019729_1_7169350_7170624. KEGG R02902; MetaNetX MNXR107814.
- UDPglucuronate + Estradiol ⇌ UDP + Estradiol-17beta 3-glucuronide in the cytosol. UDPglucuronate beta-D-glucuronosyltransferase(acceptor-unspecific) (EC 2.4.1.17), encoded by NC_019729_1_7167928_7169202 or NC_019729_1_7169350_7170624. KEGG R03091; MetaNetX MNXR107942.
- UDPglucuronate + Etiocholan-3alpha-ol-17-one ⇌ UDP + Etiocholan-3alpha-ol-17-one 3-glucuronide in the cytosol. UDPglucuronate beta-D-glucuronosyltransferase(acceptor-unspecific) (EC 2.4.1.17), encoded by NC_019729_1_7167928_7169202 or NC_019729_1_7169350_7170624. KEGG R04352; MetaNetX MNXR108834.
- UDPglucuronate + 2-Methoxyestrone ⇌ UDP + 2-Methoxyestrone 3-glucuronide in the cytosol. UDPglucuronate beta-D-glucuronosyltransferase(acceptor-unspecific) (EC 2.4.1.17), encoded by NC_019729_1_7167928_7169202 or NC_019729_1_7169350_7170624. KEGG R04353; MetaNetX MNXR108835.
- UDPglucuronate + 2-Methoxyestradiol-17beta ⇌ UDP + 2-Methoxy-estradiol-17beta 3-glucuronide in the cytosol. UDPglucuronate beta-D-glucuronosyltransferase(acceptor-unspecific) (EC 2.4.1.17), encoded by NC_019729_1_7167928_7169202 or NC_019729_1_7169350_7170624. KEGG R04354; MetaNetX MNXR108836.
- UDPglucuronate + Estriol ⇌ UDP + 16-Glucuronide-estriol in the cytosol. UDPglucuronate beta-D-glucuronosyltransferase(acceptor-unspecific) (EC 2.4.1.17), encoded by NC_019729_1_7167928_7169202 or NC_019729_1_7169350_7170624. KEGG R04683; MetaNetX MNXR109043.
- UDPglucuronate + Trichloroethanol ⇌ UDP + Urochloralic acid in the cytosol. UDP-glucuronate beta-D-glucuronosyltransferase (EC 2.4.1.17), encoded by NC_019729_1_7167928_7169202 or NC_019729_1_7169350_7170624. KEGG R07106; MetaNetX MNXR110814.
- 3-phosphoadenylylsulfate + Phenol → H+ + Adenosine 3-5-bisphosphate + Arylsulfate in the cytosol. 3'-Phosphoadenylylsulfate:phenol sulfotransferase (EC 2.8.2.1), no gene assigned. KEGG R01242; MetaNetX MNXR106881.
- UDPglucuronate + SN-38 ⇌ UDP + SN-38G in the cytosol. rxn11787 (EC 2.4.1.17), encoded by NC_019729_1_7167928_7169202 or NC_019729_1_7169350_7170624. KEGG R08259; MetaNetX MNXR111814.
- UDPglucuronate + Codeine ⇌ UDP + Codeine-6-glucuronide in the cytosol. rxn11789 (EC 2.4.1.17), encoded by NC_019729_1_7167928_7169202 or NC_019729_1_7169350_7170624. KEGG R08261; MetaNetX MNXR111816.
- UDPglucuronate + Morphine ⇌ UDP + Morphine-3-glucuronide in the cytosol. rxn11790 (EC 2.4.1.17), encoded by NC_019729_1_7167928_7169202 or NC_019729_1_7169350_7170624. KEGG R08262; MetaNetX MNXR111817.
- UDPglucuronate + Morphine ⇌ UDP + Morphine-6-glucuronide in the cytosol. rxn11791 (EC 2.4.1.17), encoded by NC_019729_1_7167928_7169202 or NC_019729_1_7169350_7170624. KEGG R08263; MetaNetX MNXR111818.
- UDPglucuronate + ROH ⇌ UDP + Glucuronide in the cytosol. UDPglucuronate beta-D-glucuronosyltransferase (acceptor-unspecific) (EC 2.4.1.17), encoded by NC_019729_1_7167928_7169202 or NC_019729_1_7169350_7170624. KEGG R01383; MetaNetX MNXR106962.
- H2O + UDPglucuronate → UDP + Glucuronate in the cytosol. UDP-glucuronate glucuronohydrolase (EC 2.4.1.17), encoded by NC_019729_1_7167928_7169202 or NC_019729_1_7169350_7170624. KEGG R08615; MetaNetX MNXR105069.
- H2O + UDPglucuronate → UDP + beta-D-Glucuronic acid in the cytosol. UDP-glucuronate glucuronohydrolase (EC 2.4.1.17), encoded by NC_019729_1_7167928_7169202 or NC_019729_1_7169350_7170624.
- UDPglucuronate + 4-(Methylnitrosamino)-1-(3-pyridyl)-1-butanol ⇌ UDP + 4-(Methylnitrosamino)-1-(3-pyridyl)-1-butanol glucuronide in the cytosol. R09426 (EC 2.4.1.17), encoded by NC_019729_1_7167928_7169202 or NC_019729_1_7169350_7170624.
- H+ + UDPglucuronate + 4-(Methylnitrosamino)-1-(3-pyridyl)-1-butanol ⇌ UDP + NNAL-N-glucuronide in the cytosol. R09427 (EC 2.4.1.17), encoded by NC_019729_1_7167928_7169202 or NC_019729_1_7169350_7170624.

Genes: NC_019729_1_7167928_7169202, NC_019729_1_7169350_7170624